One subsystem of Path2Models BMID000000141756, a genome-scale metabolic model of Corynebacterium diphtheriae (strain HC04): 2 reactions and 4 genes.
The model assigns no subsystems; reactions are grouped by the KEGG pathway of their KEGG reaction, so a group may be only a fragment of its pathway. Arrows are two-way because the pipeline did not curate directions.

reaction | equation | compartment | EC | gene rule | PMID
D-alanine:D-alanine ligase (ADP-forming) | H(+) + D-alanyl-D-alanine + ADP + phosphate ⇌ 2 D-alanine zwitterion + ATP | intracellular | 6.3.2.4 | CDHC04_1047 or MetaCyc_GHZI_1076_MONOMER | -
alanine racemase | D-alanine zwitterion ⇌ L-alanine zwitterion | intracellular | 5.1.1.1 | CDHC04_0473 or MetaCyc_GHZI_491_MONOMER | -

Subsystem: D-Alanine metabolism